One subsystem of F3R11 (sirno/niche_expansion_data), a genome-scale metabolic model of an organism or community that the file does not name: 18 reactions and 15 genes.
The model file names no subsystems; reactions are grouped by the subsystem or pathway that their identifiers have in BiGG, VMH, KEGG or MetaCyc, so a group may be only a fragment of its pathway.

- D-Erythrose 4-phosphate + H2O + Phosphoenolpyruvate → 2-Dehydro-3-deoxy-D-arabino-heptonate 7-phosphate + Phosphate in the cytosol. 3-deoxy-D-arabino-heptulosonate 7-phosphate synthetase (EC 2.5.1.54), encoded by SEED_fig_6666666_289137_peg_1769 or SEED_fig_6666666_289137_peg_324.
- 2-Dehydro-3-deoxy-D-arabino-heptonate 7-phosphate → 3-Dehydroquinate + Phosphate in the cytosol. 3-dehydroquinate synthase (EC 4.2.3.4), encoded by SEED_fig_6666666_289137_peg_723.
- 3-Dehydroquinate → 3-Dehydroshikimate + H2O in the cytosol. 3-dehydroquinate dehydratase, irreversible (EC 4.2.1.10), encoded by SEED_fig_6666666_289137_peg_1735.
- 3-Dehydroshikimate + H+ + NADPH ⇌ NADP+ + Shikimate in the cytosol. Shikimate dehydrogenase (EC 1.1.1.282), encoded by SEED_fig_6666666_289137_peg_2749.
- ATP + Shikimate → ADP + H+ + Shikimate 5-phosphate in the cytosol. Shikimate kinase (EC 2.7.1.71), encoded by SEED_fig_6666666_289137_peg_722.
- Phosphoenolpyruvate + Shikimate 5-phosphate ⇌ 5-O-(1-Carboxyvinyl)-3-phosphoshikimate + Phosphate in the cytosol. 3-phosphoshikimate 1-carboxyvinyltransferase (EC 2.5.1.19), no gene assigned.
- 5-O-(1-Carboxyvinyl)-3-phosphoshikimate → Chorismate + Phosphate in the cytosol. Chorismate synthase (EC 4.2.3.5), no gene assigned.
- Chorismate + L-Glutamine → Anthranilate + L-Glutamate + H+ + Pyruvate in the cytosol. Anthranilate synthase (EC 4.1.3.27), encoded by SEED_fig_6666666_289137_peg_412 or (SEED_fig_6666666_289137_peg_1798 and SEED_fig_6666666_289137_peg_1799).
- Anthranilate + 5-Phospho-alpha-D-ribose 1-diphosphate → Diphosphate + N-(5-Phospho-D-ribosyl)anthranilate in the cytosol. Anthranilate phosphoribosyltransferase (EC 2.4.2.18), encoded by SEED_fig_6666666_289137_peg_1800.
- N-(5-Phospho-D-ribosyl)anthranilate → 1-(2-Carboxyphenylamino)-1-deoxy-D-ribulose 5-phosphate in the cytosol. Phosphoribosylanthranilate isomerase (irreversible) (EC 5.3.1.24), no gene assigned.
- 1-(2-Carboxyphenylamino)-1-deoxy-D-ribulose 5-phosphate + H+ → C'-(3-Indolyl)-glycerol 3-phosphate + CO2 + H2O in the cytosol. Indole-3-glycerol-phosphate synthase (EC 4.1.1.48), encoded by SEED_fig_6666666_289137_peg_1801.
- C'-(3-Indolyl)-glycerol 3-phosphate + L-Serine → Glyceraldehyde 3-phosphate + H2O + L-Tryptophan in the cytosol. Tryptophan synthase (indoleglycerol phosphate) (EC 4.2.1.20), encoded by SEED_fig_6666666_289137_peg_549.
- C'-(3-Indolyl)-glycerol 3-phosphate → Glyceraldehyde 3-phosphate + Indole in the cytosol. Tryptophan synthase (indoleglycerol phosphate) (EC 4.2.1.20), encoded by SEED_fig_6666666_289137_peg_549.
- Indole + L-Serine → H2O + L-Tryptophan in the cytosol. Tryptophan synthase (indole) (EC 4.2.1.20), encoded by SEED_fig_6666666_289137_peg_549.
- 2-Oxoglutarate + L-Phenylalanine ⇌ L-Glutamate + Phenylpyruvate in the cytosol. Phenylalanine transaminase (EC 2.6.1.9), encoded by SEED_fig_6666666_289137_peg_1263 or SEED_fig_6666666_289137_peg_2987 or SEED_fig_6666666_289137_peg_669.
- 2-Oxoglutarate + L-Tyrosine ⇌ 3-(4-Hydroxyphenyl)pyruvate + L-Glutamate in the cytosol. Tyrosine transaminase (EC 2.6.1.1, 2.6.1.5, 2.6.1.57), encoded by SEED_fig_6666666_289137_peg_2987.
- Chorismate → Prephenate in the cytosol. Chorismate mutase (EC 5.4.99.5), encoded by SEED_fig_6666666_289137_peg_324.
- NAD+ + Prephenate → 3-(4-Hydroxyphenyl)pyruvate + CO2 + NADH in the cytosol. Prephenate dehydrogenase (EC 1.3.1.12), no gene assigned.

Genes: SEED_fig_6666666_289137_peg_1800, SEED_fig_6666666_289137_peg_412, SEED_fig_6666666_289137_peg_1798, SEED_fig_6666666_289137_peg_1799, SEED_fig_6666666_289137_peg_324, SEED_fig_6666666_289137_peg_1769, SEED_fig_6666666_289137_peg_723, SEED_fig_6666666_289137_peg_1735, SEED_fig_6666666_289137_peg_1801, SEED_fig_6666666_289137_peg_1263, SEED_fig_6666666_289137_peg_2987, SEED_fig_6666666_289137_peg_669, SEED_fig_6666666_289137_peg_2749, SEED_fig_6666666_289137_peg_722, SEED_fig_6666666_289137_peg_549

Subsystem: Tyrosine, Tryptophan, and Phenylalanine Metabolism